521097.5 (emmamglass/PATHGENN): Reactions with no subsystem
Organism: Capnocytophaga ochracea DSM 7271
78 reactions and 88 genes.
Identifiers like coc:Coch_1012 are KEGG genes, often of other species, which seem to stand in for this genome's matching genes.

- Cyanoglycoside + H2O <-> Cyanohydrin + D-Glucose in the cytosol. Cyanoglycoside glucohydrolase (EC 3.2.1.21), encoded by coc:Coch_1012 or salh:HMF8227_00894 or bis:DXK01_002960 or coc:Coch_0447 or coc:Coch_1132.
- Galactose + D-Glucose -> LACT + H2O in the cytosol. B-Galactosidase (EC 3.2.1.108, 3.2.1.23), encoded by coc:Coch_0195 or alus:STSP2_02529 or coc:Coch_0590 or coc:Coch_1807 or coc:Coch_1016 or coc:Coch_1011.
- 2 GTP <-> cdiGMP + 2 PPi + 2 H+ in the cytosol. Pled (EC 2.7.7.65), encoded by sbx:CA265_01480 or pcm:AY601_2202 or paco:AACT_2886 or nko:Niako_1300 or hebr:AEBR_0662 or pser:ABRG53_2373 or caby:Cabys_1654 or tjr:TherJR_1765 or sat:SYN_00875 or mmh:Mmah_1021 or agi:FSB73_00360.
- H2S + 3 H2O + NADP <-> Sulfite + NADPH + 5 H+ in the cytosol. Hydrogen Sulfide Nadp Oxidoreductase, encoded by mtun:MTUNDRAET4_0241.2 or coc:Coch_1115.
- H2S2O3 + O-Acetyl-L-serine + trdrd <-> Acetate + H+ + Sulfite + L-Cysteine + trdox in the cytosol. O3-Acetyl-L-serine acetate-lyase (adding hydrogen sulfide) (EC 2.5.1.47, 2.5.1.49), encoded by pfla:Pflav_073950 or coc:Coch_1822.
- 0.25 L-Proline + 0.5 L-Alanine + 0.25 L-Arginine + 0.5 L-Asparagine + 0.5 L-Aspartate + 0.05 L-Cysteine + 0.25 L-Glutamine + 0.5 L-Glutamate + 0.5 Glycine + 0.05 L-Histidine + 0.5 L-Isoleucine + 0.5 L-Leucine + 0.5 L-Lysine + 0.25 L-Methionine + 0.5 L-Phenylalanine + 0.5 L-Serine + 0.5 L-Threonine + 0.05 L-Tryptophan + 0.25 L-Tyrosine + 0.5 L-Valine + H2O + 20 ATP -> Protein biosynthesis + 20 ADP + 20 Phosphate in the cytosol. Protein biosynthesis, no gene assigned.
- 0.4 Protein biosynthesis + 0.15 RNA transcription + 0.05 DNA replication + 0.05 Lipid + 0.2 Cofactor Pool + 20 H2O + 20 ATP -> Biomass + 20 ADP + 20 Phosphate in the cytosol. Biomass Reaction, no gene assigned.
- N-Acetylmuramoyl-Ala + H2O <-> N-Acetyl-D-muramoate + L-Alanine in the cytosol. N-Acetylmuramoyl-Ala amidohydrolase (EC 3.5.1.28), encoded by ssr:SALIVB_1124 or roc:HF520_02550 or lys:LBYS11_15145 or psy:PCNPT3_02190 or coc:Coch_2112 or strs:SSAL8618_05020 or bst:GYO_0252 or cth:Cthe_0605 or cno:NT01CX_2157 or vfm:VFMJ11_2439.
- H2O + Adenosine 3-5-bisphosphate -> Phosphate + AMP in the cytosol. 3'(2'),5'-BISPHOSPHATE-NUCLEOTIDASE-RXN (EC 3.1.3.7), encoded by coc:Coch_1856 or dal:Dalk_2742.
- Monocarboxylic acid amide + H2O <-> NH3 + Carboxylic acid in the cytosol. Monocarboxylic acid amide amidohydrolase (EC 3.5.1.4), encoded by vei:Veis_0353 or lagg:B0E33_10030 or pcay:FRD00_18200.
- Adenylylselenate + ATP <-> 3'-Phosphoadenylylselenate + ADP + H+ in the cytosol. ATP:adenylylsulfate 3'-phosphotransferase (EC 2.7.1.25), encoded by rpa:RPA0753 or brc:BCCGELA001_32535 or bcee:V568_102001 or fer:FNB15_04195.
- tRNA with a 3' cytidine + CTP <-> tRNA with a 3' CC + PPi + H+ in the cytosol. CTP:tRNA cytidylyltransferase (EC 2.7.7.72), encoded by gfo:GFO_2283.
- tRNA with a 3' CC + ATP <-> tRNA with a 3' CCA end + PPi + H+ in the cytosol. ATP:tRNA adenylyltransferase (EC 2.7.7.72), encoded by gfo:GFO_2283.
- NAD + Dihydrolipoamide <-> NADH + H+ + Lipoamide in the cytosol. Dihydrolipoamide Dehydrogenase (EC 1.8.1.4), encoded by coc:Coch_2155 or coc:Coch_2179.
- 3-Methyl-2-oxobutanoate + Lipoamide + H+ -> S-(2-Methylpropionyl)-dihydrolipoamide + CO2 in the cytosol. 3-Methyl-2-Oxobutanoate:Lipoamide Oxidoreductase(Decarboxylating And Acceptor-2-Methylpropanoylating) (EC 1.2.4.4), encoded by apib:G8C43_03220 or sta:STHERM_c19760 or nba:CUN60_05185.
- 2-Oxo-3-methylvalerate + H+ + Lipoamide <-> S-(2-Methylbutanoyl)-dihydrolipoamide + CO2 in the cytosol. 2-oxoisovalerate dehydrogenase, putative / 3-methyl-2-oxobutanoate dehydrogenase, putative / branched-chain alpha-keto acid dehydrogenase E1 alpha subunit, putative (EC 1.2.4.4), encoded by apib:G8C43_03220 or sta:STHERM_c19760 or nba:CUN60_05185.
- Pyruvate + H+ + Lipoamide -> CO2 + S-Acetyldihydrolipoamide in the cytosol. PYRUVATEDECARB-RXN (EC 1.2.4.1), encoded by coc:Coch_0062 or coc:Coch_0672.
- Base Q + tRNA guanine <-> tRNA queuine + Guanine in the cytosol. tRNA-guanine:queuine tRNA-ribosyltransferase (EC 2.4.2.29), encoded by coc:Coch_1985 or psf:PSE_3210.
- Starch <-> Dextrin in the cytosol. Alpha-Amylase, Amy3, Putative / 1,4-Alpha-D-Glucan Glucanohydrolase, Putative (EC 3.2.1.1), encoded by coc:Coch_0631 or coc:Coch_0985 or afl:Aflv_2188.
- Vitamin K + NADH + H+ <-> Reduced Vitamin K + NAD in the cytosol. NADH:(quinone-acceptor) oxidoreductase (EC 1.6.5.2), encoded by bcz:BCE33L3128.
- NAD + 4-(Phosphonooxy)-threonine -> NADH + CO2 + 3-Amino-2-oxopropyl phosphate in the cytosol. 4-(phosphonooxy)threonine:NAD oxidoreductase (EC 1.1.1.262), encoded by coc:Coch_2075 or rhj:HZY79_12550.
- dTDPglucose <-> dTDP-galactose in the cytosol. dTDPglucose 4-epimerase (EC 5.1.3.2), encoded by add:HUW48_05120 or coc:Coch_1317 or coc:Coch_0923.
- O2 + 4 H+ + 4 Cytochrome c2+ <-> 2 H2O + 4 Cytochrome c3+ in the cytosol. Cytochrome C Oxidase (EC 1.7.2.1, 1.9.3.1), encoded by axe:P40_05400 or hhy:Halhy_4875.
- Selenomethionine + H2O + ATP <-> Se-Adenosylselenomethionine + Phosphate + PPi + H+ in the cytosol. Atp:L-Selenomethione S-Adenosyltransferase (EC 2.5.1.6), encoded by coc:Coch_0271.
- 2 S + S-Adenosyl-L-methionine + Protein N6-(octanoyl)lysine <-> Protein N6-(lipoyl)lysine + L-Methionine + H+ + 5'-Deoxyadenosine in the cytosol. Protein N6 Octanoyl Lysine Sulfur Sulfurtransferase, encoded by coc:Coch_1779.
- ATP + D-Fructose <-> ADP + H+ + D-fructose-6-phosphate in the cytosol. Fructokinase (EC 2.7.1.1, 2.7.1.4), encoded by coc:Coch_0221.
- N-Acetyl-D-hexosamine + ATP <-> 2-acetamido-2-deoxy-1-O-phosphonato-alpha-D-glucopyranose + ADP + H+ in the cytosol. ATP:N-acetyl-D-hexosamine 1-phosphotransferase (EC 2.7.1.162), encoded by blf:BLIF_1690.
- ATP + N-Acetyl-beta-D-glucosamine <-> ADP + H+ + 2-acetamido-2-deoxy-1-O-phosphonato-alpha-D-glucopyranose in the cytosol. ATP:N-acetyl-D-glucosamine 1-phosphotransferase (EC 2.7.1.162), encoded by mln:A9174_02015.
- D-Mannose1-phosphate + ALPHA-D-GLUCOSE -> (Glc)1 (Man)1 + Phosphate in the cytosol. 4-O-beta-D-mannopyranosyl-D-glucopyranose:phosphate alpha-D-mannosyltransferase (EC 2.4.1.281), encoded by stq:Spith_0081.
- Acyl-[acyl-carrier protein] + NADP <-> trans-2,3-Dehydroacyl-[acyl-carrier protein] + NADPH + H+ in the cytosol. 1.3.1.10-RXN (EC 1.3.1.104, 1.3.1.39), encoded by coc:Coch_1495.
- Purine + Ribose 1-phosphate -> Nebularine + Phosphate in the cytosol. Purine-Nucleoside:Phosphate Ribosyltransferase (EC 2.4.2.1), encoded by coc:Coch_1936.
- L-Serine + Selenohomocysteine <-> Selenocystathionine + H2O in the cytosol. L-Serine hydro-lyase (adding homocysteine) (EC 4.2.1.22), encoded by coc:Coch_1829.
- 2-Dehydro-D-galactonate + NADP <-> 2,5-diketo-D-gluconate + NADPH + H+ in the cytosol. 2-dehydro-L-idonate:NADP+ 5-oxidoreductase (EC 1.1.1.274), encoded by coc:Coch_1297.
- Citrate <-> Isocitrate in the cytosol. Aconitate Hydratase, Glyoxysome (EC 4.2.1.3), encoded by coc:Coch_0971 or hyf:DTO96_101282.
- (2Z,6Z,10Z,14Z,18Z,22Z,26Z,30Z,34E,38E)-3,7,11,15,19,23,27,31,35,39,43-undecamethyltetratetraconta-2,6,10,14,18,22,26,30,34,38,42-undecaen-1-yl phosphate + UDP-glucose <-> alpha-D-Glucopyranosyl-diphospho-ditrans,octacis-undecaprenol + UMP in the cytosol. UDP-glucose:ditrans,octacis-undecaprenyl-phosphate glucose phosphotransferase (EC 2.7.8.31), encoded by nim:W01_08590 or blag:BLTE_15470.
- [Protein]-L-serine + UDP-N-acetylglucosamine <-> [Protein]-3-O-(N-acetyl-D-glucosaminyl)-L-serine + UDP in the cytosol. UDP-N-acetyl-D-glucosamine:protein-O-beta-N-acetyl-D-glucosaminyl transferase (EC 2.4.1.255), encoded by bfz:BAU07_15440.
- tRNA containing cnm5s2U + H2O + O2 <-> tRNA containing 5-aminomethyl-2-thiouridine + H2O2 + Glyoxalate in the cytosol. tRNA containing 5-carboxymethylaminomethyl-2-thiouridine:oxygenoxidoreductase (EC 1.5.3.-), encoded by aza:AZKH_2202.
- tRNA containing 5-aminomethyl-2-thiouridine + S-Adenosyl-L-methionine <-> tRNA containing 5-methylaminomethyl-2-thiouridylate + S-Adenosyl-homocysteine + H+ in the cytosol. S-adenosyl-L-methionine:tRNA 5-methylaminomethyl-2-thiouridinemethyltransferase (EC 2.1.1.61), encoded by aza:AZKH_2202.
- 37 1-4-Dihydroxy-2-naphthoate + 14 Farnesylfarnesylgeraniol <-> 27 CO2 + 14 PPi + 135 H+ + 47 2dmmq7 in the cytosol. R05617_c, encoded by coc:Coch_0492.
- H2O + NAD + UDP-glucose -> NADH + 4 H+ + UDPglucuronate in the cytosol. Udp Glucose Nad 6 Oxidoreductase, encoded by coc:Coch_0712.
- tRNA uridine + C15812 + ATP <-> tRNA containing s2U + C15811 + PPi + AMP in the cytosol. [enzyme]-S-sulfanylcysteine:tRNA-uridine sulfurtransferase(ATP-hydrolysing) (EC 2.8.1.4), encoded by coc:Coch_1944.
- Glycerol-3-phosphate + Myristoyl-ACP -> ACP + 1-tetradecanoyl-sn-glycerol 3-phosphate in the cytosol. glycerol-3-phosphate acyltransferase (C14:0) (EC 2.3.1.15), no gene assigned.
- 1-tetradecanoyl-sn-glycerol 3-phosphate + H+ + Myristoyl-ACP -> 1,2-ditetradecanoyl-sn-glycerol 3-phosphate + ACP in the cytosol. 1-tetradecanoyl-sn-glycerol 3-phosphate O-acyltransferase (n-C14:0) (EC 2.3.1.51), no gene assigned.
- CTP + 1,2-ditetradecanoyl-sn-glycerol 3-phosphate -> PPi + H+ + CDP-1,2-ditetradecanoylglycerol in the cytosol. CDP-diacylglycerol synthetase (n-C14:0) (EC 2.7.7.41), no gene assigned.
- CDP-1,2-ditetradecanoylglycerol + Glycerol-3-phosphate -> Phosphatidylglycerophosphate ditetradecanoyl + CMP in the cytosol. Phosphatidylglycerol synthase (n-C14:0) (EC 2.7.8.5), no gene assigned.
- 0.005 Phosphatidylglycerophosphate dihexadecanoyl + 0.005 Diglucosyl-1,2 dipalmitoylglycerol + 0.005 Diglucosyl-1,2 dimyristoylglycerol + 0.005 Phosphatidylglycerophosphate ditetradecanoyl + 0.005 Phosphatidylglycerol dioctadecanoyl + 0.005 Monoglucosyl-1,2 dipalmitoylglycerol + 0.005 Monoglucosyl-1,2 dimyristoylglycerol -> Lipid in the cytosol. Lipid composition, no gene assigned.
- H2O + 1,2-ditetradecanoyl-sn-glycerol 3-phosphate -> Phosphate + H+ + 1,2-Diacyl-sn-glycerol ditetradecanoyl in the cytosol. Phosphatidate phosphatase (n-C14:0) (EC 3.1.3.4), no gene assigned.
- 1,2-Diacyl-sn-glycerol ditetradecanoyl + UDP-glucose -> Monoglucosyl-1,2 dimyristoylglycerol + UDP in the cytosol. myristoyl-UDP-glucosyltransferase (monoglucosyl), no gene assigned.
- UDP-glucose + Monoglucosyl-1,2 dimyristoylglycerol -> UDP + Diglucosyl-1,2 dimyristoylglycerol in the cytosol. myristoyl-UDP-glucosyltransferase (diglucosyl), no gene assigned.
- H2O [extracellular] + 2 K+ [extracellular] + 3 Na+ [extracellular] + ATP [cytosol] -> 2 K+ [cytosol] + 3 Na+ [cytosol] + ADP [cytosol] + Phosphate [cytosol] + H+ [cytosol]. Sodium Pump (EC 3.6.3.9, 7.2.2.l), no gene assigned.
- H2O + AIR -> 2 Formate + 4 H+ + 4-Amino-5-phosphomethyl-2-methylpyrimidine in the cytosol. 4-amino-2-methyl-5-phosphomethylpyrimidine synthetase, no gene assigned.
- O2 + 2 QH2 -> 2 H2O + 2 Q in the cytosol. ubiquinol:O2 oxidoreductase (EC 1.10.3.10, 1.10.3.11), no gene assigned.
- 3 H2O + 3 NADPH + Selenide -> 3 NADP + 10 H+ + Selenite in the cytosol. Hydrogen selenide:NADP+ oxidoreductase (EC 1.8.1.2), no gene assigned.
- ATP + 2-Oxoglutarate + H2CO3 -> ADP + Phosphate + H+ + Oxalosuccinate in the cytosol. rxn11735 (EC 6.4.1.7), no gene assigned.
- L-Glutamine + Chorismate -> Pyruvate + L-Glutamate + H+ + ABEE in the cytosol. para-aminobenzoate synthetase component II, no gene assigned.
- 0.005 BIOT + 0.005 PAN + 0.005 Pyridoxol + 0.005 Folate + 0.005 Nicotinamide + 0.005 ABEE + 0.005 Riboflavin + 0.005 Thiamin + 0.005 Co2+ + 0.005 Mn2+ + 0.005 Mg + 0.005 Na+ + 0.005 Ca2+ + 0.005 Fe2+ + 0.005 K+ + 0.005 Cl- + 0.005 Acetyl-CoA + 0.0005 CoA + 0.0005 FAD + 0.005 NAD + 0.005 NADH + 0.005 NADP + 0.005 NADPH + 0.005 ATP + 0.005 ADP + 0.5 Phosphate + 0.005 PPi + 0.005 GTP + 0.005 GDP -> Cofactor Pool in the cytosol. Cofactor Pool, no gene assigned.
- ATP + H2CO3 + AIR -> ADP + Phosphate + H+ + 5'-Phosphoribosyl-4-carboxy-5-aminoimidazole in the cytosol. NCAIR synthetase and NCAIR mutase, no gene assigned.
- NH3 + 2-Oxoglutarate + Oxaloacetate -> 5-(2'-Carboxyethyl)-4,6-dihydroxypicolinate + 2 O2 + 3 H+ in the cytosol. rxn00261 (EC 1.13.11.-), no gene assigned.
- 16 NADPH + 15 H+ + Acetoacetyl-ACP + 7 Malonyl-acyl-carrierprotein- -> 8 H2O + 16 NADP + 7 CO2 + 7 ACP + Octadecanoyl-ACP in the cytosol. Fatty Acid Biosynthesis (N-C18:0), no gene assigned.
- Octadecanoyl-ACP + H+ + Glycerol-3-phosphate -> 1-octadecanoyl-sn-glycerol 3-phosphate + ACP in the cytosol. glycerol-3-phosphate acyltransferase (C18:0) (EC 2.3.1.15), no gene assigned.
- 1-octadecanoyl-sn-glycerol 3-phosphate + 2 H+ + Octadecanoyl-ACP -> 1,2-dioctadecanoyl-sn-glycerol 3-phosphate + ACP in the cytosol. 1-octadecanoyl-sn-glycerol 3-phosphate O-acyltransferase (n-C18:0) (EC 2.3.1.51), no gene assigned.
- 1,2-dioctadecanoyl-sn-glycerol 3-phosphate + CTP -> CDP-1,2-dioctadecanoylglycerol + PPi + H+ in the cytosol. CDP-diacylglycerol synthetase (n-C18:0) (EC 2.7.7.41), no gene assigned.
- Glycerol-3-phosphate + CDP-1,2-dioctadecanoylglycerol -> CMP + Phosphatidylglycerophosphate dioctadecanoyl in the cytosol. Phosphatidylglycerol synthase (n-C18:0) (EC 2.7.8.5), no gene assigned.
- Phosphatidylglycerophosphate dioctadecanoyl + H2O -> Phosphatidylglycerol dioctadecanoyl + Phosphate + H+ in the cytosol. phosphatidylglycerol phosphate phosphatase (n-C18:0) (EC 3.1.3.27), no gene assigned.
- 0.5 CTP + 0.5 UTP + 2 ATP + 0.5 GTP + H2O -> RNA transcription + 2 ADP + 2 Phosphate + PPi in the cytosol. RNA transcription, no gene assigned.
- dATP + 0.5 dCTP + TTP + 0.5 dGTP + 4 ATP + H2O -> DNA replication + 4 ADP + 4 Phosphate + PPi in the cytosol. DNA replication, no gene assigned.
- H+ + Glycerol-3-phosphate + Palmitoyl-CoA -> CoA + 1-hexadecanoyl-sn-glycerol 3-phosphate in the cytosol. Glycerol-3-Phosphate: Acyl-Coa Acyltransferase (16:0) (EC 2.3.1.15), no gene assigned.
- 1-hexadecanoyl-sn-glycerol 3-phosphate + Palmitoyl-CoA -> 1,2-dihexadecanoyl-sn-glycerol 3-phosphate + CoA in the cytosol. palmitoyl-1-acylglycerol-3-phosphate O-acyltransferase (EC 2.3.1.51), no gene assigned.
- H2O + 1,2-dihexadecanoyl-sn-glycerol 3-phosphate -> 1,2-Diacyl-sn-glycerol dihexadecanoyl + Phosphate + H+ in the cytosol. Phosphatidate phosphatase (n-C16:0) (EC 3.1.3.4), no gene assigned.
- UDP-glucose + 1,2-Diacyl-sn-glycerol dihexadecanoyl -> Monoglucosyl-1,2 dipalmitoylglycerol + UDP in the cytosol. palmitoyl-UDP-glucosyltransferase (monoglucosyl), no gene assigned.
- UDP-glucose + Monoglucosyl-1,2 dipalmitoylglycerol -> UDP + Diglucosyl-1,2 dipalmitoylglycerol in the cytosol. palmitoyl-UDP-glucosyltransferase (diglucosyl), no gene assigned.
- CTP + 1,2-dihexadecanoyl-sn-glycerol 3-phosphate -> CDP-1,2-dihexadecanoylglycerol + PPi + H+ in the cytosol. CDP-diacylglycerol synthetase (n-C16:0) (EC 2.7.7.41), no gene assigned.
- Glycerol-3-phosphate + CDP-1,2-dihexadecanoylglycerol -> CMP + Phosphatidylglycerophosphate dihexadecanoyl in the cytosol. Phosphatidylglycerol synthase (n-C16:0) (EC 2.7.8.5), no gene assigned.
- ATP + PPi -> Triphosphate + ADP in the cytosol. Polyphosphate Kinase (EC 2.7.4.1), no gene assigned.
- H2O + (2R)-2-azaniumyl-4-{[(2R)-2-azaniumyl-2-carboxylatoethyl]sulfanyl}butanoate -> L-Cysteine + L-Homoserine in the cytosol. CYSTATHIONASE-RXN, no gene assigned.
- 2 Reducedferredoxin + 2 H+ -> 2 Oxidizedferredoxin + H2 in the cytosol. Hydrogen:Ferredoxin Oxidoreductase (EC 1.12.7.2, 1.12.99.-), no gene assigned.
- Holo-[carboxylase] + ATP + H2CO3 <-> Carboxybiotin-carboxyl-carrier protein + ADP + Phosphate + H+ in the cytosol. biotin carboxylase (EC 6.3.4.14), encoded by coc:Coch_0029.
- Acetyl-CoA + Carboxybiotin-carboxyl-carrier protein <-> Malonyl-CoA + Holo-[carboxylase] in the cytosol. Acetyl-Coa Carboxylase (Biotin-Dependent) (EC 6.4.1.2), encoded by coc:Coch_0494 or coc:Coch_0192.